One subsystem of gapfilled_cpd00009_c0 (C-CoMP-STC/GEM-mit1002), a genome-scale metabolic model of an organism or community that the file does not name: 7 reactions and 5 genes.
The model file names no subsystems; reactions are grouped by the subsystem or pathway that their identifiers have in BiGG, VMH, KEGG or MetaCyc, so a group may be only a fragment of its pathway.

1. D-arabino-hex-3-ulose-6-phosphate isomerase, EC 5.3.1.27
   D-arabino-6-Phospho-hex-3-ulose ⇌ D-fructose-6-phosphate  (cytosol)

2. ATP:D-fructose-6-phosphate 1-phosphotransferase, EC 2.7.1.11
   ATP + D-fructose-6-phosphate → ADP + H+ + D-fructose-1,6-bisphosphate  (cytosol)
   Genes: 1912

3. D-Fructose-1,6-bisphosphate 1-phosphohydrolase, EC 3.1.3.11
   H2O + D-fructose-1,6-bisphosphate → Phosphate + D-fructose-6-phosphate  (cytosol)
   Genes: 162

4. D-fructose-1,6-bisphosphate D-glyceraldehyde-3-phosphate-lyase (glycerone-phosphate-forming), EC 4.1.2.13
   D-fructose-1,6-bisphosphate ⇌ Glycerone-phosphate + Glyceraldehyde3-phosphate  (cytosol)
   Genes: 842

5. S-(hydroxymethyl)glutathione dehydrogenase, EC 1.-.-.-, 1.1.1.284
   NAD + S-(Hydroxymethyl)glutathione ⇌ NADH + H+ + S-Formylglutathione  (cytosol)
   Genes: 2985

6. S-Formylglutathione hydrolase, EC 3.1.2.12
   H2O + S-Formylglutathione ⇌ GSH + Formate + H+  (cytosol)
   Genes: 3305

7. S-(hydroxymethyl)glutathione synthase, EC 4.4.1.22
   GSH + Formaldehyde ⇌ S-(Hydroxymethyl)glutathione  (cytosol)

Subsystem: Methane metabolism